AGORA2 Acinetobacter radioresistens SK82: Pyrimidine synthesis
Organism: Acinetobacter radioresistens SK82
9 reactions and 18 genes.

1. Carbamoyl-Phosphate Synthase (Glutamine-Hydrolysing), EC 6.3.5.5
   2 ATP + L-glutamine + H2O + Bicarbonate -> 2 ADP + Carbamoyl phosphate + L-glutamate + 2 H+ + phosphate  (cytosol)
   Genes: 596318.3.806_1.peg or 596318.3.807_4.peg

2. aspartate carbamoyltransferase, EC 2.1.3.2
   L-aspartate + Carbamoyl phosphate -> N-Carbamoyl-L-aspartate + H+ + phosphate  (cytosol)
   Genes: 596318.3.1328_5.peg

3. Dihydroorotase, EC 3.5.2.3
   (S)-dihydroorotate + H2O <-> N-Carbamoyl-L-aspartate + H+  (cytosol)
   Genes: 596318.3.1329_6.peg or 596318.3.2183_6.peg

4. CTP Synthase (Glutamine), EC 6.3.4.2
   ATP + L-glutamine + H2O + UTP -> ADP + CTP + L-glutamate + 2 H+ + phosphate  (cytosol)
   Genes: 596318.3.95_19.peg

5. dihydoorotic acid dehydrogenase (quinone8), EC 1.3.5.2
   (S)-dihydroorotate + Ubiquinone-8 -> Orotate + Ubiquinol-8  (cytosol)
   Genes: 596318.3.1349_12.peg

6. Orotidine-5-phosphate pyrophosphate phosphoribosyltransferase, EC 2.4.2.10
   Orotate + 5-Phospho-alpha-D-ribose 1-diphosphate -> Orotidine 5-phosphate + Diphosphate  (cytosol)
   Genes: 596318.3.1870_13.peg

7. Orotidine-5-Phosphate Decarboxylase, EC 4.1.1.23
   H+ + Orotidine 5-phosphate -> CO2 + UMP  (cytosol)
   Genes: 596318.3.2292_14.peg

8. dihydroorotic acid (menaquinone-8), EC 1.3.5.2
   (S)-dihydroorotate + Menaquinone 8 -> Menaquinol 8 + Orotate  (cytosol)
   Genes: 596318.3.1349_12.peg

9. yUMP synthetase, EC 4.2.1.70
   alpha-D-Ribose 5-phosphate + uracil <-> H2O + Pseudouridine 5-phosphate  (cytosol)
   Genes: (ACIRA0001_RS10395 and (ACIRA0001_RS15435 or ACIRA0001_RS01770)) or (ACIRA0001_RS02860 and (ACIRA0001_RS02995 or ACIRA0001_RS01695) and unknown gene and ACIRA0001_RS15610 and ACIRA0001_RS07430 and ACIRA0001_RS04020)